Streptomycin biosynthesis in Chlamydia pneumoniae AR39
Subsystem of Chlamydophila_pneumoniae_AR39_SEED_model (yw595/SEED), a genome-scale metabolic model of Chlamydia pneumoniae AR39. It holds 4 reactions and 2 genes.
The model file names no subsystems; reactions are grouped by the subsystem or pathway that their identifiers have in BiGG, VMH, KEGG or MetaCyc, so a group may be only a fragment of its pathway.

1. dTDP-6-deoxy-L-mannose:NADP+ 4-oxidoreductase, EC 1.1.1.133
   NADP + dTDP-rhamnose <=> NADPH + H+ + dTDP-4-oxo-L-rhamnose  (cytosol)
   Genes: INITIALGAPFILLING

2. dTDP-4-dehydro-6-deoxy-D-glucose 3,5-epimerase, EC 5.1.3.13
   dTDP-4-oxo-6-deoxy-D-glucose <=> dTDP-4-oxo-L-rhamnose  (cytosol)
   Genes: INITIALGAPFILLING

3. dTTP:alpha-D-glucose-1-phosphate thymidylyltransferase, EC 2.7.7.33
   Glucose-1-phosphate + TTP <=> PPi + dTDPglucose  (cytosol)
   Genes: GAPFILLING

4. dTDPglucose 4,6-hydro-lyase, EC 4.2.1.46
   dTDPglucose => H2O + dTDP-4-oxo-6-deoxy-D-glucose  (cytosol)
   Genes: INITIALGAPFILLING